One subsystem of ArabidopsisCoreModel (emilpaulitz/PCM), a genome-scale metabolic model of Arabidopsis thaliana: 3 reactions and 5 genes.
The model file names no subsystems; reactions are grouped by the subsystem or pathway that their identifiers have in BiGG, VMH, KEGG or MetaCyc, so a group may be only a fragment of its pathway.

- Pyruvate + Thiamine diphosphate + H+ -> 2-(alpha-Hydroxyethyl)thiamine diphosphate + CO2 in the mitochondrion. Pyr dehydrogenase (EC 2.2.1.6, 1.2.4.1), encoded by E1 ALPHA [AT1G59900] and MAB1 [AT5G50850]. KEGG R00014.
- 2-(alpha-Hydroxyethyl)thiamine diphosphate + Lipoamide -> Thiamine diphosphate + Acetyldihydrolipoamide in the mitochondrion. Pyr dehydrogenase (EC 1.2.4.1), encoded by E1 ALPHA [AT1G59900] and MAB1 [AT5G50850]. KEGG R03270.
- Acetyldihydrolipoamide + CoA -> Acetyl-Coenzyme A + Dihydrolipoamide in the mitochondrion. DHL acetyltransferase (EC 2.3.1.12), encoded by LTA3 [AT3G52200] or AT3G13930 or AT1G54220. KEGG R02569.

Subsystem: pyruvate decarboxylation